# Methane metabolism - Xanthomonas citri pv. citri MN10
KEGG pathway xcw00680
Organism: Xanthomonas citri pv. citri MN10 (Prokaryotes > Bacteria > other Gammaproteobacteria > Xanthomonas)
Projected from a reference pathway through KEGG orthologs, so not all of it need apply to this organism.
Class: Metabolism > Energy metabolism

[Serine biosynthesis, glycerate-3P => serine (module M00020, partly present)]
Step 1: 3-Phospho-D-glycerate => 3-Phosphonooxypyruvate. 3-Phospho-D-glycerate + NAD+ <=> 3-Phosphonooxypyruvate + NADH + H+ (R01513, EC 1.1.1.95). Catalysed by D-3-phosphoglycerate dehydrogenase / 2-oxoglutarate reductase: J162_00132, J162_01988.
Step 2: 3-Phosphonooxypyruvate => O-Phospho-L-serine. O-Phospho-L-serine + 2-Oxoglutarate <=> 3-Phosphonooxypyruvate + L-Glutamate (R04173, EC 2.6.1.52). Catalysed by phosphoserine aminotransferase: J162_01797.
Step 3: O-Phospho-L-serine => L-Serine. Reaction R00582. No gene is listed for this step.

[Further reactions]
  Glycine => L-Serine. 5,10-Methylenetetrahydrofolate + Glycine + H2O <=> Tetrahydrofolate + L-Serine (R00945, EC 2.1.2.1). Catalysed by glycine hydroxymethyltransferase: J162_00862.
  2-Phospho-D-glycerate <=> Phosphoenolpyruvate. 2-Phospho-D-glycerate <=> Phosphoenolpyruvate + H2O (R00658, EC 4.2.1.11). Catalysed by enolase 1/2/3: J162_01861.
  Phosphoenolpyruvate => Oxaloacetate. Orthophosphate + Oxaloacetate <=> H2O + Phosphoenolpyruvate + CO2 (R00345, EC 4.1.1.31). Catalysed by phosphoenolpyruvate carboxylase: J162_00929.
  Oxaloacetate => (S)-Malate. (S)-Malate + NAD+ <=> Oxaloacetate + NADH + H+ (R00342, EC 1.1.1.37). Catalysed by malate dehydrogenase: J162_01129.
  Acetate <=> Acetyl-CoA. ATP + Acetate + CoA <=> AMP + Diphosphate + Acetyl-CoA (R00235, EC 6.2.1.1). Catalysed by acetyl-CoA synthetase: J162_04314.
  (2R)-3-Sulfolactate => 3-Sulfopyruvate. (2R)-3-Sulfolactate + NAD+ <=> 3-Sulfopyruvate + NADH + H+ (R07136, EC 1.1.1.37). Catalysed by malate dehydrogenase: J162_01129.
  Glycerone phosphate <=> D-Fructose 1,6-bisphosphate. D-Fructose 1,6-bisphosphate <=> Glycerone phosphate + D-Glyceraldehyde 3-phosphate (R01068, EC 4.1.2.13). Catalysed by fructose-bisphosphate aldolase, class I: J162_03507.
  D-Fructose 1,6-bisphosphate => D-Fructose 6-phosphate. D-Fructose 1,6-bisphosphate + H2O <=> D-Fructose 6-phosphate + Orthophosphate (R00762, EC 3.1.3.11). Catalysed by fructose-1,6-bisphosphatase I: J162_00235.
  D-Fructose 6-phosphate => D-Fructose 1,6-bisphosphate. ATP + D-Fructose 6-phosphate <=> ADP + D-Fructose 1,6-bisphosphate (R00756, EC 2.7.1.11). Catalysed by ATP-dependent phosphofructokinase / diphosphate-dependent phosphofructokinase: J162_03602.
  Methanol => Formaldehyde. Methanol + 2 Ferricytochrome cL <=> Formaldehyde + 2 Ferrocytochrome cL + 2 H+ (R01146, EC 1.1.2.10). Catalysed by lanthanide-dependent methanol dehydrogenase: J162_00765.
  L-Serine => 5,10-Methylenetetrahydromethanopterin. L-Serine + 5,6,7,8-Tetrahydromethanopterin <=> 5,10-Methylenetetrahydromethanopterin + Glycine + H2O (R09099, EC 2.1.2.1). Catalysed by glycine hydroxymethyltransferase: J162_00862.
  2-Phospho-D-glycerate <=> 3-Phospho-D-glycerate (R01518, EC 5.4.2.11). Catalysed by 2,3-bisphosphoglycerate-dependent phosphoglycerate mutase: J162_03043.
  Pyruvate => Phosphoenolpyruvate. ATP + Pyruvate + H2O <=> AMP + Phosphoenolpyruvate + Orthophosphate (R00199, EC 2.7.9.2). Catalysed by pyruvate, water dikinase: J162_02190.
  Formaldehyde <=> S-(Hydroxymethyl)glutathione. Glutathione + Formaldehyde <=> S-(Hydroxymethyl)glutathione (R06982, EC 4.4.1.22). Catalysed by S-(hydroxymethyl)glutathione synthase: J162_00854.
  S-(Hydroxymethyl)glutathione => S-Formylglutathione. S-(Hydroxymethyl)glutathione + NAD+ <=> S-Formylglutathione + NADH + H+ (R06983, EC 1.1.1.284). Catalysed by S-(hydroxymethyl)glutathione dehydrogenase / alcohol dehydrogenase: J162_00769, J162_00853.
  S-Formylglutathione => Formate. S-Formylglutathione + H2O <=> Formate + Glutathione (R00527, EC 3.1.2.12). Catalysed by S-formylglutathione hydrolase: J162_00855.
